One subsystem of miCZ_H (jdtibochab/sensitivityAnalysis), a genome-scale metabolic model of an organism or community that the file does not name: 27 reactions and 13 genes.

1. 3-deoxy-7-phosphoheptulonate synthase, EC 2.5.1.54
   D-Erythrose 4-phosphate + H2O + Phosphoenolpyruvate → 2-Dehydro-3-deoxy-D-arabino-heptonate 7-phosphate + Phosphate  (chloroplast)
   Genes: maker_Scaffold_1396-augustus-gene-0.74

2. 3-dehydroquinate synthase, EC 4.2.3.4
   2-Dehydro-3-deoxy-D-arabino-heptonate 7-phosphate → 3-Dehydroquinate + Phosphate  (chloroplast)
   Genes: maker_Scaffold_474-snap-gene-0.116
   Note: Subcellular localization prediction methods determined that the reaction most likely takes place in the Chloroplast. High gene homology with C. variabilis was determined. Reaction from C. reinhardtii.

3. 3-deydroquinate dehydratase, EC 4.2.1.10
   3-Dehydroquinate ⇌ 3-Dehydroshikimate + H2O  (chloroplast)
   Genes: maker_Scaffold_474-snap-gene-0.116
   Note: Enzyme found in C. sorokiniana

4. Shikimate dehydrogenase, EC 1.1.1.25
   3-Dehydroshikimate + H+ + NADPH ⇌ NADP+ + Shikimate  (chloroplast)
   Genes: maker_Scaffold_474-snap-gene-0.116
   Note: Enzyme found in C. sorokiniana

5. Shikimate kinase, EC 2.7.1.71
   ATP + Shikimate → ADP + H+ + Shikimate 5-phosphate  (chloroplast)
   Genes: maker_Scaffold_514-snap-gene-0.24
   Note: Subcellular localization in the Chloroplast. High gene homology with C. variabilis was determined. Reaction from C. reinhardtii.

6. 3-phosphoshikimate 1-carboxyvinyltransferase, EC 2.5.1.19
   Phosphoenolpyruvate + Shikimate 5-phosphate ⇌ 5-O-(1-Carboxyvinyl)-3-phosphoshikimate + Phosphate  (chloroplast)
   Genes: genemark_Scaffold_608-abinit-gene-0.23

7. Chorismate synthase, EC 4.2.3.5
   5-O-(1-Carboxyvinyl)-3-phosphoshikimate → chorismate + Phosphate  (chloroplast)
   Note: Subcellular localization prediction methods determined that the reaction most likely takes place in the cloroplast.  Reaction from C. reinhardtii.

8. Anthrnailate synthase, EC 4.1.3.27
   chorismate + L-Glutamine → Anthranilate + L-Glutamate + H+ + Pyruvate  (chloroplast)
   Genes: genemark_Scaffold_552-abinit-gene-0.17
   Note: In some organisms, this enzyme is part of a multifunctional protein EC 4.2.1.20 (tryptophan synthase), together with one or more other components of the system for the biosynthesis of tryptophan. The enzyme 4.2.1.20 has been studien in Chlorella ellipsoidea.

9. N-(5-Phospho-D-ribosyl)anthranilate:pyrophosphate phosphoribosyl-transferase, EC 2.4.2.18
   Anthranilate + 5-Phospho-alpha-D-ribose 1-diphosphate → H+ + Diphosphate + N-(5-Phospho-D-ribosyl)anthranilate  (chloroplast)
   Genes: genemark_Scaffold_869-abinit-gene-0.3
   Note: In some organisms, this enzyme is part of a multifunctional protein EC 4.2.1.20 (tryptophan synthase), together with one or more other components of the system for the biosynthesis of tryptophan. The enzyme 4.2.1.20 has been studien in Chlorella ellipsoidea.

10. phosphoribosylanthranilate isomerase, EC 5.3.1.24
   N-(5-Phospho-D-ribosyl)anthranilate ⇌ 1-(2-Carboxyphenylamino)-1-deoxy-D-ribulose 5-phosphate  (chloroplast)
   Note: Subcellular localization prediction methods determined that the reaction most likely takes place in the cloroplast.  Reaction from C. reinhardtii.

11. indole-3-glycerol-phosphate synthase, EC 4.1.1.48
   1-(2-Carboxyphenylamino)-1-deoxy-D-ribulose 5-phosphate + H+ → C'-(3-Indolyl)-glycerol 3-phosphate + CO2 + H2O  (chloroplast)
   Genes: maker_Scaffold_63-augustus-gene-0.32
   Note: In some organisms, this enzyme is part of a multifunctional protein EC 4.2.1.20 (tryptophan synthase), together with one or more other components of the system for the biosynthesis of tryptophan. The enzyme 4.2.1.20 has been studien in Chlorella ellipsoidea.

12. D-glyceraldehyde-3-phosphate lyase, EC 4.2.1.20
   C'-(3-Indolyl)-glycerol 3-phosphate → D-glyceraldehyde 3-phosphate + Indole  (chloroplast)
   Genes: maker_Scaffold_1214-snap-gene-0.75

13. L-serine hydro-lyase (adding indole; L-tryptophan-forming), chloroplast, EC 4.2.1.20
   Indole + L-Serine → H2O + L-Tryptophan  (chloroplast)
   Genes: maker_Scaffold_1214-snap-gene-0.75

14. L-serine hydrolyase, EC 4.2.1.20
   C'-(3-Indolyl)-glycerol 3-phosphate + L-Serine → D-glyceraldehyde 3-phosphate + H2O + L-Tryptophan  (chloroplast)
   Genes: maker_Scaffold_1214-snap-gene-0.75

15. L-Phenylalanine:2-oxoglutarate aminotransferase, chloroplast, EC 2.6.1.1, 2.6.1.5, 2.6.1.9
   L-Glutamate + Phenylpyruvate ⇌ 2-Oxoglutarate + L-Phenylalanine  (chloroplast)
   Genes: (maker_Scaffold_855-augustus-gene-0.28) or (maker_Scaffold_1084-augustus-gene-0.39)

16. tyrosine transaminase, chloroplast, EC 2.6.1.1, 2.6.1.5, 2.6.1.9
   3-(4-Hydroxyphenyl)pyruvate + L-Glutamate ⇌ 2-Oxoglutarate + L-Tyrosine  (chloroplast)
   Genes: (maker_Scaffold_855-augustus-gene-0.28) or (maker_Scaffold_1084-augustus-gene-0.39)

17. Anthranilate synthase, ammonia, EC 4.1.3.27
   chorismate + Ammonium → Anthranilate + H+ + H2O + Pyruvate  (chloroplast)
   Genes: genemark_Scaffold_552-abinit-gene-0.17
   Note: In some organisms, this enzyme is part of a multifunctional protein EC 4.2.1.20 (tryptophan synthase), together with one or more other components of the system for the biosynthesis of tryptophan. The enzyme 4.2.1.20 has been studien in Chlorella ellipsoidea.

18. Chorismate mutase, EC 5.4.99.5
   chorismate ⇌ Prephenate  (chloroplast)
   Genes: maker_Scaffold_973-augustus-gene-0.56

19. Prephenate:NAD+ oxidoreductase(decarboxylating), EC 1.3.1.12
   NAD+ + Prephenate → 3-(4-Hydroxyphenyl)pyruvate + CO2 + NADH  (chloroplast)
   Note: Subcellular localization prediction methods determined that the reaction most likely takes place in the cloroplast.  Reaction from C. reinhardtii.

20. L-Phenylalanine:2-oxoglutarate aminotransferase, mitochondria, EC 2.6.1.9, 2.6.1.5, 2.6.1.1
   L-Glutamate + Phenylpyruvate ⇌ 2-Oxoglutarate + L-Phenylalanine  (mitochondria)
   Genes: (maker_Scaffold_855-augustus-gene-0.28) or (maker_Scaffold_1084-augustus-gene-0.39)

21. phenylalanine---tRNA ligase, EC 6.1.1.20
   ATP + L-Phenylalanine + tRNA(Phe) → AMP + H+ + L-Phenylalanyl-tRNA(Phe) + Diphosphate  (mitochondria)
   Genes: augustus_masked_Scaffold_116-abinit-gene-0.5

22. Prephenate dehydratase, EC 4.2.1.51
   H+ + Prephenate → CO2 + H2O + Phenylpyruvate  (cytoplasm)
   Note: Subcellular localization prediction methods determined that the reaction most likely takes place in the cytoplasm.  Reaction from C. reinhardtii.

23. L-Phenylalanine:2-oxoglutarate aminotransferase, EC 2.6.1.9, 2.6.1.5, 2.6.1.1
   L-Glutamate + Phenylpyruvate ⇌ 2-Oxoglutarate + L-Phenylalanine  (cytoplasm)
   Genes: (maker_Scaffold_855-augustus-gene-0.28) or (maker_Scaffold_1084-augustus-gene-0.39)

24. tryptophan---tRNA ligase, EC 6.1.1.2
   ATP + tRNA(Trp) + L-Tryptophan → AMP + Diphosphate + L-Tryptophanyl-tRNA(Trp)  (cytoplasm)
   Genes: maker_Scaffold_596-augustus-gene-0.37
   Note: Subcellular localization prediction methods determined that the reaction most likely takes place in the Cytoplasm. High gene homology with C. variabilis was determined. Reaction from C. reinhardtii.

25. tyrosine transaminase, EC 2.6.1.1, 2.6.1.5, 2.6.1.9
   3-(4-Hydroxyphenyl)pyruvate + L-Glutamate → 2-Oxoglutarate + L-Tyrosine  (cytoplasm)
   Genes: (maker_Scaffold_855-augustus-gene-0.28) or (maker_Scaffold_1084-augustus-gene-0.39)

26. tyrosine---tRNA ligase, EC 6.1.1.1
   ATP + tRNA(Tyr) + L-Tyrosine → AMP + Diphosphate + L-Tyrosyl-tRNA(Tyr)  (cytoplasm)
   Genes: maker_Scaffold_596-augustus-gene-0.37

27. tyrosine transaminase, mitochondria, EC 2.6.1.1, 2.6.1.5, 2.6.1.9
   3-(4-Hydroxyphenyl)pyruvate + L-Glutamate → 2-Oxoglutarate + L-Tyrosine  (mitochondria)
   Genes: (maker_Scaffold_855-augustus-gene-0.28) or (maker_Scaffold_1084-augustus-gene-0.39)

Subsystem: Phenylalanine, tyrosine and tryptophan biosynthesis